SRR9220699.asm1 (Gibbons-Lab/2021_microbiome_course_data): Transport, Outer Membrane
Organism: an organism or community that the file does not name
21 reactions.
The model file names no subsystems; reactions are grouped by the subsystem or pathway that their identifiers have in BiGG, VMH, KEGG or MetaCyc, so a group may be only a fragment of its pathway.

reaction | equation | compartment | EC | gene rule | PMID
1,4-alpha-D-glucan transport via diffusion (extracellular to periplasm) irreversible | 1,4-alpha-D-glucan [extracellular space] -> 1,4-alpha-D-glucan [periplasm] | several | 2.4.1.161 | - | -
2 5 diketo D gluconate transport via diffusion  extracellular to periplasm | 2,5-diketo-D-gluconate [extracellular space] <-> 2,5-diketo-D-gluconate [periplasm] | several | - | - | -
Ketogluconate transport via diffusion  extracellular to periplasm | 2-Dehydro-D-gluconate [extracellular space] <-> 2-Dehydro-D-gluconate [periplasm] | several | - | - | -
3-methylbutanoic acid transport via diffusion (extracellular to periplasm) | 3-Methylbutanoic acid [extracellular space] <-> 3-Methylbutanoic acid [periplasm] | several | - | - | -
3OXOADPt LPAREN ex RPAREN | 3-Oxoadipate [extracellular space] <-> 3-Oxoadipate [periplasm] | several | - | - | -
4-Hydroxybenzoate transport (extracellular) | 4-Hydroxybenzoate [extracellular space] <-> 4-Hydroxybenzoate [periplasm] | several | - | - | -
4 Oxopentanoate transport via diffusion | 4 Oxopentanoate [extracellular space] <-> 4 Oxopentanoate [periplasm] | several | - | - | -
D amino valeric acid transport via diffusion  extracellular to periplasm | 5-Aminopentanoate [extracellular space] <-> 5-Aminopentanoate [periplasm] | several | - | - | -
Arsenate transporter (extracellular to periplasm) | Arsenate [extracellular space] <-> Arsenate [periplasm] | several | - | - | -
Cellulose export system | Cellulose (n=4 repeating units) [periplasm] -> Cellulose (n=4 repeating units) [extracellular space] | several | - | - | -
Deoxyadenosine transport via diffusion (extracellular to periplasm) | Deoxyadenosine [extracellular space] <-> Deoxyadenosine [periplasm] | several | - | - | -
Deoxycytidine transport via diffusion (extracellular to periplasm) | Deoxycytidine [extracellular space] <-> Deoxycytidine [periplasm] | several | - | - | -
Deoxyuridine transport via diffusion (extracellular to periplasm) | Deoxyuridine [extracellular space] <-> Deoxyuridine [periplasm] | several | - | - | -
Ferric-dicitrate transport via ton system (extracellular) | Fe(III)dicitrate [extracellular space] + H+ [periplasm] -> Fe(III)dicitrate [periplasm] + H+ [cytosol] | several | - | - | -
Fe-enterobactin transport via ton system (extracellular) | Fe-enterobactin [extracellular space] + H+ [periplasm] -> Fe-enterobactin [periplasm] + H+ [cytosol] | several | - | - | -
Bicarbonate transport via diffusion (extracellular to periplasm) | Bicarbonate [extracellular space] <-> Bicarbonate [periplasm] | several | - | - | -
Indole 3 acetate transport  exterior | Indole 3 acetate [periplasm] <-> Indole 3 acetate [extracellular space] | several | - | - | -
MaltoseMaltotriose transport via diffusion (extracellular to periplasm) irreversible | Maltose [extracellular space] -> Maltose [periplasm] | several | - | - | -
R 3 Hydroxy acid transport diffusion C50  extracellular to periplasm | 3 Hydroxypentanoic acid [periplasm] <-> 3 Hydroxypentanoic acid [extracellular space] | several | - | - | -
Salmochelin S4 Fe III transport via ton system extracellular | H+ [periplasm] + Salmochelin-S4-Fe-III [extracellular space] -> H+ [cytosol] + Salmochelin-S4-Fe-III [periplasm] | several | - | - | -
Trinitrotoluene transport via diffusion  extracellular to periplasm  irreversible | 2 4 6 Trinitrotoluene [extracellular space] -> 2 4 6 Trinitrotoluene [periplasm] | several | - | - | -